Model Exported from COBRA Toolbox (hongzhonglu/yeast_GEM_multi_omics_analysis): Sphingoglycolipid metabolism
Organism: Saccharomyces cerevisiae S288C
4 reactions and 2 genes.

- ceramide-1 (C24) + 1-phosphatidyl-1D-myo-inositol (1-16:1, 2-18:1) => inositol-P-ceramide A (C24) + diglyceride (1-16:1, 2-18:1) in the cytoplasm. IPC synthase (PI (1-16:1, 2-18:1) ceramide-1 (C24)), encoded by KEI1 [YDR367W] and AUR1 [YKL004W].
- ceramide-1 (C24) + 1-phosphatidyl-1D-myo-inositol (1-18:1, 2-18:1) => inositol-P-ceramide A (C24) + diglyceride (1-18:1, 2-18:1) in the cytoplasm. IPC synthase (PI (1-18:1, 2-18:1) ceramide-1 (C24)), encoded by KEI1 [YDR367W] and AUR1 [YKL004W].
- ceramide-1 (C26) + 1-phosphatidyl-1D-myo-inositol (1-18:1, 2-18:1) => inositol-P-ceramide A (C26) + diglyceride (1-18:1, 2-18:1) in the cytoplasm. IPC synthase (PI (1-18:1, 2-18:1) ceramide-1 (C26)), encoded by KEI1 [YDR367W] and AUR1 [YKL004W].
- ceramide-3 (C26) + 1-phosphatidyl-1D-myo-inositol (1-18:0, 2-16:1) => inositol-P-ceramide C (C26) + diglyceride (1-18:0, 2-16:1) in the cytoplasm. IPC synthase (PI (1-18:0, 2-16:1) ceramide-3 (C26)), encoded by KEI1 [YDR367W] and AUR1 [YKL004W].

Genes: KEI1, AUR1